4-sulfocatechol degradation in an organism or community that the file does not name
Subsystem of Rectum.out.p_ctg.gfa.seq.fa.len.circular.fa.047 (ParkinsonLab/ChickenGIT_modeling), a genome-scale metabolic model of an organism or community that the file does not name. It holds 3 reactions and 1 gene.

1. 3-oxoadipate:NAD+ oxidoreductase (rxn02141_c0), EC 1.3.1.32
   H+ + NADH + Maleylacetate -> NAD + 3-Oxoadipate  (cytosol)
   Genes: Rectum_out_p_ctg_gfa_seq_fa_len_circular_1582658_1584088

2. 3-oxoadipate:NADP+ oxidoreductase (rxn02142_c0), EC 1.3.1.32
   H+ + NADPH + Maleylacetate -> NADP + 3-Oxoadipate  (cytosol)
   Genes: Rectum_out_p_ctg_gfa_seq_fa_len_circular_1582658_1584088

3. maleylacetate reductase (rxn16086_c0), EC 1.3.1.32
   H+ + NADH + 5-Methylmaleylacetate -> NAD + 2-Methyl-3-oxoadipate  (cytosol)
   Genes: Rectum_out_p_ctg_gfa_seq_fa_len_circular_1582658_1584088